One subsystem of Bacteroides sp. 20_3 (cgj-tang/MAMBO_MCMC_run), a genome-scale metabolic model of Bacteroides sp.: 4 reactions and 2 genes.
The model file names no subsystems; reactions are grouped by the subsystem or pathway that their identifiers have in BiGG, VMH, KEGG or MetaCyc, so a group may be only a fragment of its pathway.

1. NAD-dependent threonine 4-phosphate dehydrogenase, EC 1.1.1.262
   NAD+ + O-Phospho-4-hydroxy-L-threonine <-> 2-Amino-3-oxo-4-phosphonooxybutyrate + H+ + NADH  (cytosol)
   Genes: 0000000.0.peg.1106 [g565]

2. 4-hydroxythreonine-4-phosphate dehydrogenase, EC 1.1.1.262
   2-Amino-3-oxo-4-phosphonooxybutyrate + H+ -> 3-Amino-2-oxopropyl phosphate + CO2  (cytosol)

3. pyridoxine 5-phosphate synthase, EC 2.6.99.2
   3-Amino-2-oxopropyl phosphate + 1-deoxy-D-xylulose 5-phosphate -> 2 H2O + H+ + Pyridoxine 5'-phosphate + phosphate  (cytosol)
   Genes: 0000000.0.peg.2130 [g535]

4. Pyridoxine:oxygen oxidoreductase (deaminating) Vitamin B6 metabolism EC:1.1.3.12
   O2 + Pyridoxine <-> Hydrogen peroxide + Pyridoxal  (cytosol)

Genes: 0000000.0.peg.2130, 0000000.0.peg.1106

Subsystem: Vitamin B6 metabolism